Cyanoamino acid metabolism - Mycoplasmoides gallisepticum R(high)
KEGG pathway mgh00460
Organism: Mycoplasmoides gallisepticum R(high) (Prokaryotes > Bacteria > Mycoplasmatota > Mycoplasmoides)
Derived from the reference map by orthology, which does not show that the pathway is active here.
Class: Metabolism > Metabolism of other amino acids

Reactions
- L-Aspartate => L-Asparagine. ATP + L-Aspartate + Ammonia <=> AMP + Diphosphate + L-Asparagine (R00483, EC 6.3.1.1). Catalysed by aspartate--ammonia ligase: asnA (MGAH_0424).
- Glycine <=> L-Serine. 5,10-Methylenetetrahydrofolate + Glycine + H2O <=> Tetrahydrofolate + L-Serine (R00945, EC 2.1.2.1). Catalysed by glycine hydroxymethyltransferase: glyA (MGAH_1146).
